# Sesquiterpenoid and triterpenoid biosynthesis - Zymomonas mobilis subsp. mobilis ATCC 29191
KEGG pathway zmb00909
Organism: Zymomonas mobilis subsp. mobilis ATCC 29191 (Prokaryotes > Bacteria > Alphaproteobacteria > Zymomonas)
Genes are placed on KEGG's reference pathway by orthology. The organism may not use every step.
Class: Metabolism > Metabolism of terpenoids and polyketides

Sesquiterpenoids (C15 terpenoids) are a group of terpenoids consisting of three isoprene units. They are derive from farnesyl diphosphate (FPP) and can be cyclized to produce various skeletal structures. Sesquiterpenoid biosynthesis begins with the loss of diphosphate from FPP under the action of sesquiterpene synthesis enzymes, generating an allylic cation that is highly susceptible to intramolecular attacks. Cyclization of the farnesyl cation may take place onto either of the remaining double bonds with the result that 6-, 10-, or 11-membered rings may be formed. Many sesquiterpenoids have been isolated from plants, fungi, marine organisms, and Streptomyces species. This map shows a few examples of acyclic and cyclic sesquiterpenoids.

Reactions:
  Squalene <=> Diploptene (R07322, EC 5.4.99.17). Catalysed by squalene-hopene/tetraprenyl-beta-curcumene cyclase: ZZ6_0423, ZZ6_1551.
  Squalene => Diplopterol. Squalene + H2O <=> Diplopterol (R07323, EC 4.2.1.129). Catalysed by squalene-hopene/tetraprenyl-beta-curcumene cyclase: ZZ6_0423, ZZ6_1551.
